Pathway: Citrate cycle (TCA cycle) - Brucella melitensis M28
KEGG pathway bmz00020
Organism: Brucella melitensis M28 (Prokaryotes > Bacteria > Alphaproteobacteria > Brucella)
Projected from a reference pathway through KEGG orthologs, so not all of it need apply to this organism.
Only part of this genome's gene assignments is listed here.
Class: Metabolism > Carbohydrate metabolism

The citrate cycle (TCA cycle, Krebs cycle) is an important aerobic pathway for the final steps of the oxidation of carbohydrates and fatty acids. The cycle starts with acetyl-CoA, the activated form of acetate, derived from glycolysis and pyruvate oxidation for carbohydrates and from beta oxidation of fatty acids. The two-carbon acetyl group in acetyl-CoA is transferred to the four-carbon compound of oxaloacetate to form the six-carbon compound of citrate. In a series of reactions two carbons in citrate are oxidized to CO2 and the reaction pathway supplies NADH for use in the oxidative phosphorylation and other metabolic processes. The pathway also supplies important precursor metabolites including 2-oxoglutarate. At the end of the cycle the remaining four-carbon part is transformed back to oxaloacetate. According to the genome sequence data, many organisms seem to lack genes for the full cycle, but contain genes for specific segments.

Citrate cycle (TCA cycle, Krebs cycle) (module M00009, complete in this genome):
1. Acetyl-CoA + Oxaloacetate <=> Citrate. Citrate + CoA <=> Acetyl-CoA + H2O + Oxaloacetate (R00351, EC 2.3.3.1). Catalysed by citrate synthase: gltA (BM28_A1156).
2. Citrate <=> Isocitrate. Citrate <=> cis-Aconitate + H2O (R01325, EC 4.2.1.3). Catalysed by aconitate hydratase: acnA (BM28_A0096). Then: Isocitrate <=> cis-Aconitate + H2O (R01900, EC 4.2.1.3). Catalysed by aconitate hydratase: acnA. Alternatively: Citrate <=> Isocitrate (R01324, EC 4.2.1.3). Catalysed by aconitate hydratase: acnA.
3. Isocitrate => 2-Oxoglutarate. Isocitrate + NADP+ <=> Oxalosuccinate + NADPH + H+ (R01899, EC 1.1.1.42). Catalysed by isocitrate dehydrogenase: BM28_A1206. Then: Oxalosuccinate <=> 2-Oxoglutarate + CO2 (R00268, EC 1.1.1.42). Catalysed by isocitrate dehydrogenase: BM28_A1206. Alternatively: Isocitrate + NADP+ <=> 2-Oxoglutarate + CO2 + NADPH + H+ (R00267, EC 1.1.1.42). Catalysed by isocitrate dehydrogenase: BM28_A1206.
4. 2-Oxoglutarate + Enzyme N6-(lipoyl)lysine => [Dihydrolipoyllysine-residue succinyltransferase] S-succinyldihydrolipoyllysine. 2-Oxoglutarate + Thiamin diphosphate <=> 3-Carboxy-1-hydroxypropyl-ThPP + CO2 (R00621, EC 1.2.4.2). Catalysed by 2-oxoglutarate dehydrogenase E1 component: sucA (BM28_A1914). Then: 3-Carboxy-1-hydroxypropyl-ThPP + Enzyme N6-(lipoyl)lysine <=> [Dihydrolipoyllysine-residue succinyltransferase] S-succinyldihydrolipoyllysine + Thiamin diphosphate (R03316, EC 1.2.4.2). Catalysed by 2-oxoglutarate dehydrogenase E1 component: sucA. Alternatively: 2-Oxoglutarate + Enzyme N6-(lipoyl)lysine <=> [Dihydrolipoyllysine-residue succinyltransferase] S-succinyldihydrolipoyllysine + CO2 (R01700, EC 1.2.4.2). Catalysed by 2-oxoglutarate dehydrogenase E1 component: sucA.
5. [Dihydrolipoyllysine-residue succinyltransferase] S-succinyldihydrolipoyllysine <=> Succinyl-CoA + Enzyme N6-(dihydrolipoyl)lysine. Succinyl-CoA + Enzyme N6-(dihydrolipoyl)lysine <=> CoA + [Dihydrolipoyllysine-residue succinyltransferase] S-succinyldihydrolipoyllysine (R02570, EC 2.3.1.61). Catalysed by 2-oxoglutarate dehydrogenase E2 component (dihydrolipoamide succinyltransferase): sucB (BM28_A1913).
6. Enzyme N6-(dihydrolipoyl)lysine <=> Enzyme N6-(lipoyl)lysine. Enzyme N6-(dihydrolipoyl)lysine + NAD+ <=> Enzyme N6-(lipoyl)lysine + NADH + H+ (R07618, EC 1.8.1.4). Catalysed by dihydrolipoyl dehydrogenase: lpdA (BM28_A1134), BM28_A1909, BM28_B0500.
7. Succinyl-CoA <=> Succinate. ATP + Succinate + CoA <=> ADP + Orthophosphate + Succinyl-CoA (R00405, EC 6.2.1.5). Catalysed by succinyl-CoA synthetase beta subunit: sucC (BM28_A1917). Alternatively: Succinyl-CoA + Acetate <=> Acetyl-CoA + Succinate (R10343, EC 2.8.3.18). Catalysed by succinyl-CoA:acetate CoA-transferase: BM28_A1068.
8. Succinate <=> Fumarate. Quinone + Succinate <=> Hydroquinone + Fumarate (R02164, EC 1.3.5.1). Catalysed by succinate dehydrogenase flavoprotein subunit: sdhA (BM28_A1892); succinate dehydrogenase iron-sulfur subunit: sdhB (BM28_A1891); succinate dehydrogenase cytochrome b subunit: sdhC (BM28_A1894); succinate dehydrogenase membrane anchor subunit: sdhD (BM28_A1893).
9. Fumarate <=> (S)-Malate. (S)-Malate <=> Fumarate + H2O (R01082, EC 4.2.1.2). Catalysed by fumarate hydratase, class I: fumB (BM28_A0972); fumarate hydratase, class II: fumC (BM28_B0188).
10. (S)-Malate <=> Oxaloacetate. (S)-Malate + NAD+ <=> Oxaloacetate + NADH + H+ (R00342, EC 1.1.1.37). Catalysed by malate dehydrogenase: BM28_A1918.

Pyruvate oxidation, pyruvate => acetyl-CoA (module M00307, complete in this genome):
1. Pyruvate + Thiamin diphosphate => 2-(alpha-Hydroxyethyl)thiamine diphosphate. Pyruvate + Thiamin diphosphate <=> 2-(alpha-Hydroxyethyl)thiamine diphosphate + CO2 (R00014, EC 1.2.4.1). Catalysed by pyruvate dehydrogenase E1 component subunit alpha: pdhA (BM28_A1137); pyruvate dehydrogenase E1 component subunit beta: BM28_A1136.
2. 2-(alpha-Hydroxyethyl)thiamine diphosphate + Enzyme N6-(lipoyl)lysine <=> [Dihydrolipoyllysine-residue acetyltransferase] S-acetyldihydrolipoyllysine + Thiamin diphosphate (R03270, EC 1.2.4.1). Catalysed by pyruvate dehydrogenase E1 component subunit alpha: pdhA; pyruvate dehydrogenase E1 component subunit beta: BM28_A1136.
3. [Dihydrolipoyllysine-residue acetyltransferase] S-acetyldihydrolipoyllysine <=> Acetyl-CoA + Enzyme N6-(dihydrolipoyl)lysine. Acetyl-CoA + Enzyme N6-(dihydrolipoyl)lysine <=> CoA + [Dihydrolipoyllysine-residue acetyltransferase] S-acetyldihydrolipoyllysine (R02569, EC 2.3.1.12). Catalysed by pyruvate dehydrogenase E2 component (dihydrolipoyllysine-residue acetyltransferase): BM28_A1135, BM28_B0036.
Alternative to steps 1-3: Pyruvate => Acetyl-CoA. Pyruvate + CoA + NAD+ <=> Acetyl-CoA + CO2 + NADH + H+ (R00209, EC 1.2.1.104). Catalysed by pyruvate dehydrogenase E1 component subunit alpha: pdhA; pyruvate dehydrogenase E1 component subunit beta: BM28_A1136; dihydrolipoyl dehydrogenase: lpdA, BM28_A1909, BM28_B0500; pyruvate dehydrogenase E2 component (dihydrolipoyllysine-residue acetyltransferase): BM28_A1135, BM28_B0036.
4. Enzyme N6-(dihydrolipoyl)lysine <=> Enzyme N6-(lipoyl)lysine. Reaction R07618 (lpdA, BM28_A1909, BM28_B0500), as in step 6 of module M00009.

Further reactions:
Oxaloacetate => Phosphoenolpyruvate. ATP + Oxaloacetate <=> ADP + Phosphoenolpyruvate + CO2 (R00341, EC 4.1.1.49). Catalysed by phosphoenolpyruvate carboxykinase (ATP): pckA (BM28_A2076).
Pyruvate => Oxaloacetate. ATP + Pyruvate + HCO3- <=> ADP + Orthophosphate + Oxaloacetate (R00344, EC 6.4.1.1). Catalysed by pyruvate carboxylase: BM28_A1776.

Modules complete in this genome:
Citrate cycle, first carbon oxidation, oxaloacetate => 2-oxoglutarate (M00010)
Citrate cycle, second carbon oxidation, 2-oxoglutarate => oxaloacetate (M00011)
Gluconeogenesis, oxaloacetate => fructose-6P (M00003)
Citrate cycle (TCA cycle, Krebs cycle) (M00009)
Pyruvate oxidation, pyruvate => acetyl-CoA (M00307)
